Histidine metabolism in Streptococcus mutans TCI 86
Subsystem of AGORA2 Streptococcus mutans TCI 86, a genome-scale metabolic model of Streptococcus mutans TCI 86, version 2.01. It holds 14 reactions and 23 genes.

1. ATP phosphoribosyltransferase, EC 2.4.2.17
   ATP + 5-Phospho-alpha-D-ribose 1-diphosphate => Diphosphate + 1-(5-Phosphoribosyl)-ATP  (cytosol)
   Genes: (WP_002263173.1 or K5I_RS0105645) or (unknown gene and (WP_002273189.1 or K5I_RS0105650))

2. phosphoribosyl-ATP pyrophosphatase, EC 3.6.1.31
   H2O + 1-(5-Phosphoribosyl)-ATP => H+ + Diphosphate + 1-(5-Phosphoribosyl)-AMP  (cytosol)
   Genes: (K5I_RS0105600 and (K5I_RS0105605 or WP_019314062.1)) or WP_002285967.1

3. phosphoribosyl-AMP cyclohydrolase, EC 3.5.4.19
   H2O + 1-(5-Phosphoribosyl)-AMP => 1-(5-Phosphoribosyl)-5-[(5-phosphoribosylamino)methylideneamino]imidazole-4-carboxamide  (cytosol)
   Genes: (K5I_RS0105605 or WP_019314062.1) and K5I_RS0105600

4. 1-(5-phosphoribosyl)-5-[(5-phosphoribosylamino)methylideneamino)imidazole-4-carboxamide isomerase, EC 5.3.1.16
   1-(5-Phosphoribosyl)-5-[(5-phosphoribosylamino)methylideneamino]imidazole-4-carboxamide <=> 5-[(5-phospho-1-deoxyribulos-1-ylamino)methylideneamino]-1-(5-phosphoribosyl)imidazole-4-carboxamide  (cytosol)
   Genes: K5I_RS0105615 or WP_002279746.1

5. Imidazole-glycerol-3-phosphate synthase, EC 2.4.2.-
   L-glutamine + 5-[(5-phospho-1-deoxyribulos-1-ylamino)methylideneamino]-1-(5-phosphoribosyl)imidazole-4-carboxamide => 5-Amino-1-(5-Phospho-D-ribosyl)imidazole-4-carboxamide + D-erythro-1-(Imidazol-4-yl)glycerol 3-phosphate + L-glutamate + H+  (cytosol)
   Genes: (K5I_RS0105610 or WP_002279558.1) and K5I_RS0105620

6. imidazoleglycerol-phosphate dehydratase, EC 4.2.1.19
   D-erythro-1-(Imidazol-4-yl)glycerol 3-phosphate => H2O + 3-(Imidazol-4-yl)-2-oxopropyl phosphate  (cytosol)
   Genes: K5I_RS0105630 or WP_002277703.1

7. Histidinol-phosphate aminotransferase (EC 2.6.1.9)
   2-Oxoglutarate + L-Histidinol phosphate <=> L-glutamate + 3-(Imidazol-4-yl)-2-oxopropyl phosphate  (cytosol)
   Genes: unknown gene and K5I_RS0105655

8. formimidoylglutamase, EC 3.5.3.8
   N-Formimidoyl-L-glutamate + H2O + H+ => Formamide + L-glutamate  (cytosol)
   Genes: K5I_RS0100210

9. histidinol dehydrogenase, EC 1.1.1.23
   H2O + L-Histidinol + 2 NAD+ => 3 H+ + L-histidine + 2 NADH  (cytosol)
   Genes: K5I_RS0105640 or WP_019323259.1

10. Histidine Decarboxylase, EC 4.1.1.22, 4.1.1.28
   H+ + L-histidine => CO2 + Histamine  (cytosol)
   Genes: K5I_RS0103105 or ppc

11. L-histidinol:NAD+ oxidoreductase
   L-Histidinol + NAD+ <=> H+ + L-Histidinal + NADH  (cytosol)
   Genes: (WP_019323259.1 or K5I_RS0105640) or (K5I_RS0105640 or WP_019323259.1)

12. L-histidinal:NAD+ oxidoreductase
   H2O + L-Histidinal + NAD+ => 2 H+ + L-histidine + NADH  (cytosol)
   Genes: (K5I_RS0105640 or WP_019323259.1) or (K5I_RS0105640 or WP_019323259.1)

13. iad[c] amidohydrolase, EC 3.5.1.4
   H2O + Indole-3-acetamide => indole-3-acetate + Ammonium  (cytosol)
   Genes: K5I_RS0108320

14. N-Formyl-L-aspartate amidohydrolase
   H2O + N-Formyl-L-aspartate <=> L-aspartate + Formate  (cytosol)
   Genes: K5I_RS0107915

Genes: WP_002263173.1, K5I_RS0105645, WP_002273189.1, K5I_RS0105650, K5I_RS0100210, K5I_RS0103105, ppc, K5I_RS0105640, WP_019323259.1, K5I_RS0105655, K5I_RS0105610, WP_002279558.1, K5I_RS0105620, K5I_RS0105630, WP_002277703.1, K5I_RS0108320, K5I_RS0107915, K5I_RS0105605, WP_019314062.1, K5I_RS0105600, WP_002285967.1, K5I_RS0105615, WP_002279746.1